Pyruvate metabolism in an organism or community that the file does not name
Subsystem of GCF_009874195.1 (pascalaldo/bigg_models_data), a genome-scale metabolic model of an organism or community that the file does not name. It holds 13 reactions and 26 genes.
The model file names no subsystems; reactions are grouped by the subsystem or pathway that their identifiers have in BiGG, VMH, KEGG or MetaCyc, so a group may be only a fragment of its pathway.

1. Acetate kinase (ACKr), EC 2.7.2.1, 2.7.2.15
   Acetate + ATP ⇌ Acetyl phosphate + ADP  (cytosol)
   Genes: CLOINNGCF_009874195_21380

2. Phosphotransacetylase (PTAr), EC 2.3.1.8
   Acetyl-CoA + Phosphate ⇌ Acetyl phosphate + CoA  (cytosol)
   Genes: CLOINNGCF_009874195_22010

3. Lactate racemase (LacR), EC 5.1.2.1
   L-Lactate ⇌ D-Lactate  (cytosol)
   Genes: CLOINNGCF_009874195_00815

4. D-lactate dehydrogenase (LDH_D), EC 1.1.1.28
   D-Lactate + NAD+ ⇌ H+ + NADH + Pyruvate  (cytosol)
   Genes: CLOINNGCF_009874195_05240 or CLOINNGCF_009874195_07085

5. Pyruvate formate lyase (PFL), EC 2.3.1.54
   CoA + Pyruvate → Acetyl-CoA + Formate  (cytosol)
   Genes: CLOINNGCF_009874195_02800 or CLOINNGCF_009874195_18005 or CLOINNGCF_009874195_20430 or CLOINNGCF_009874195_20435 or (CLOINNGCF_009874195_02805 and CLOINNGCF_009874195_02985) or (CLOINNGCF_009874195_02805 and CLOINNGCF_009874195_18005) or (CLOINNGCF_009874195_06705 and CLOINNGCF_009874195_06715) or (CLOINNGCF_009874195_18010 and CLOINNGCF_009874195_18620)

6. Acetaldehyde dehydrogenase (acetylating) (ACALD), EC 1.2.1.10
   Acetaldehyde + CoA + NAD+ ⇌ Acetyl-CoA + H+ + NADH  (cytosol)
   Genes: CLOINNGCF_009874195_04095 or CLOINNGCF_009874195_10110

7. Sodium transport out via ABC system (NAabcO), EC 3.6.3.15, 3.6.3.7
   ATP [cytosol] + H2O [cytosol] + Sodium [cytosol] → ADP [cytosol] + H+ [cytosol] + Sodium [extracellular space] + Phosphate [cytosol]
   Genes: CLOINNGCF_009874195_08970 or (CLOINNGCF_009874195_02520 and CLOINNGCF_009874195_02525 and CLOINNGCF_009874195_02530)

8. Oxaloacetate decarboxylase (OAADC), EC 1.1.1.38, 1.1.1.40, 4.1.1.3
   H+ + Oxaloacetate → CO2 + Pyruvate  (cytosol)
   Genes: CLOINNGCF_009874195_18925

9. PANO
   H2O + Methylglyoxal + NAD+ → 2 H+ + NADH + Pyruvate  (cytosol)
   Genes: CLOINNGCF_009874195_19340

10. Alcohol dehydrogenase  reverse rxn  acetaldehyde   ethanol (ALCD2ir), EC 1.1.1.1, 1.1.1.71
   Acetaldehyde + H+ + NADH ⇌ Ethanol + NAD+  (cytosol)
   Genes: CLOINNGCF_009874195_04095

11. Alcohol dehydrogenase (ethanol) (ALCD2x), EC 1.1.1.1, 1.1.1.71
   Ethanol + NAD+ ⇌ Acetaldehyde + H+ + NADH  (cytosol)
   Genes: CLOINNGCF_009874195_10110

12. MLG
   Reduced glutathione + H+ + Methylglyoxal → S-lactoyl-glutathione  (cytosol)
   Genes: CLOINNGCF_009874195_02755 or CLOINNGCF_009874195_09740

13. SLGH
   H2O + S-lactoyl-glutathione → Reduced glutathione + 2 H+ + D-Lactate  (cytosol)
   Genes: CLOINNGCF_009874195_14705